One subsystem of E. coli iJR904 (bioasp/meneco-pp), a genome-scale metabolic model of an organism or community that the file does not name: 6 reactions.
The model file names no subsystems; reactions are grouped by the subsystem or pathway that their identifiers have in BiGG, VMH, KEGG or MetaCyc, so a group may be only a fragment of its pathway.

reaction | equation | compartment | EC | gene rule | PMID
Isocitrate lyase | Isocitrate -> Succinate + Glyoxylate | cytosol | 4.1.3.1 | - | -
Malate synthase | Acetyl-CoA + Glyoxylate + H2O -> H+ + mal-L + CoA | cytosol | 2.3.3.9 | - | -
Malic enzyme (NAD) | mal-L + NAD+ -> Pyruvate + CO2 + NADH | cytosol | 1.1.1.38, 1.1.1.39 | - | -
Malic enzyme (NADP) | mal-L + NADP+ -> Pyruvate + CO2 + NADPH | cytosol | 1.1.1.40 | - | -
Phosphoenolpyruvate carboxylase | CO2 + H2O + Phosphoenolpyruvate -> H+ + Phosphate + Oxaloacetate | cytosol | 4.1.1.31 | - | -
Phosphoenolpyruvate carboxykinase | ATP C10H12N5O13P3 + Oxaloacetate -> CO2 + ADP C10H12N5O10P2 + Phosphoenolpyruvate | cytosol | 4.1.1.49 | - | -

Subsystem: Anaplerotic Reactions